One subsystem of 119857.297 (emmamglass/PATHGENN), a genome-scale metabolic model of Francisella tularensis subsp. holarctica: 5 reactions and 6 genes.
The model file names no subsystems; reactions are grouped by the subsystem or pathway that their identifiers have in BiGG, VMH, KEGG or MetaCyc, so a group may be only a fragment of its pathway.
The model names genes by KEGG entries, such as phr:C6569_00880. These are probably homologs, not this organism's own genes.

1. vanillin:NAD oxidoreductase, EC 1.2.1.67
   Vanillin + H2O + NAD <-> Vanillate + NADH + 2 H+  (cytosol)
   Genes: phr:C6569_00880 or pstg:E8M01_18255

2. vanillate:oxygen oxidoreductase (demethylating), EC 1.14.13.82
   NADH + O2 + H+ + Vanillate -> Formaldehyde + Protocatechuate + H2O + NAD  (cytosol)
   Genes: mmas:MYMAC_003385

3. nitrosobenzene:NADP+ oxidoreductase, EC 1.7.1.-
   Nitrobenzol + NADPH + H+ <-> Nitrosobenzene + H2O + NADP  (cytosol)
   Genes: ag:AAK26512

4. hydroxylaminobenzene:NADP+ oxidoreductase, EC 1.7.1.-
   NADPH + H+ + Nitrosobenzene <-> N-Hydroxyarylamine + NADP  (cytosol)
   Genes: ag:AAK26512

5. Acylamide aminohydrolase, EC 3.5.1.4
   Benzamide + H2O -> NH3 + Benzoate  (cytosol)
   Genes: vei:Veis_0353 or lagg:B0E33_10030

Subsystem: Aminobenzoate degradation